One subsystem of KBase model GCF_000300005.1, a genome-scale metabolic model of Alloalcanivorax dieselolei B5: 23 reactions and 51 genes.
The model file names no subsystems; reactions are grouped by the subsystem or pathway that their identifiers have in BiGG, VMH, KEGG or MetaCyc, so a group may be only a fragment of its pathway.

1. (2S,3S)-3-hydroxy-2-methylbutanoyl-CoA:NAD+ oxidoreductase, EC 1.1.1.178, 1.1.1.35
   NAD + 2-methyl-3-hydroxy-butyryl-CoA ⇌ NADH + H+ + 2-Methylacetoacetyl-CoA  (cytosol)
   Genes: B5T_RS08160 and B5T_RS14345 and B5T_RS20920 and B5T_RS07430

2. acetyl-CoA:propanoyl-CoA 2-C-acetyltransferase, EC 2.3.1.16, 2.3.1.9
   Acetyl-CoA + Propionyl-CoA ⇌ CoA + 2-Methylacetoacetyl-CoA  (cytosol)
   Genes: B5T_RS07930 and B5T_RS03310 and B5T_RS20915 and B5T_RS14350 and B5T_RS07425 and B5T_RS06825 and B5T_RS07155 and B5T_RS00545 and B5T_RS16670 and B5T_RS15000

3. 2-methylpropanoyl-CoA:enzyme N6-(dihydrolipoyl)lysine S-(2-methylpropanoyl)transferase, EC 2.3.1.168
   Dihydrolipoamide + Isobutyryl-CoA ⇌ CoA + S-(2-Methylpropionyl)-dihydrolipoamide  (cytosol)
   Genes: B5T_RS08990

4. rxn07431, EC 1.2.4.4
   Lipoamide + 2-Methyl-1-hydroxypropyl-TPP ⇌ TPP + S-(2-Methylpropionyl)-dihydrolipoamide  (cytosol)
   Genes: B5T_RS08995 and B5T_RS09000

5. rxn07434, EC 1.2.4.4
   TPP + H+ + 3MOP → CO2 + 2-Methyl-1-hydroxybutyl-TPP  (cytosol)
   Genes: B5T_RS08995 and B5T_RS09000

6. rxn07435, EC 1.2.4.4
   Lipoamide + 2-Methyl-1-hydroxybutyl-TPP ⇌ TPP + S-(2-Methylbutanoyl)-dihydrolipoamide-E  (cytosol)
   Genes: B5T_RS08995 and B5T_RS09000

7. rxn07433, EC 1.2.4.4
   Lipoamide + 3-Methyl-1-hydroxybutyl-TPP ⇌ TPP + S-(3-Methylbutanoyl)-dihydrolipoamide-E  (cytosol)
   Genes: B5T_RS08995 and B5T_RS09000

8. rxn07430, EC 1.2.4.4
   TPP + H+ + 3-Methyl-2-oxobutanoate → CO2 + 2-Methyl-1-hydroxypropyl-TPP  (cytosol)
   Genes: B5T_RS08995 and B5T_RS09000

9. rxn07432, EC 1.2.4.4
   TPP + H+ + 4MOP → CO2 + 3-Methyl-1-hydroxybutyl-TPP  (cytosol)
   Genes: B5T_RS08995 and B5T_RS09000

10. 3-methylbutanoyl-CoA:enzyme N6-(dihydrolipoyl)lysine S-(3-methylbutanoyl)transferase, EC 2.3.1.168
   Dihydrolipoamide + Isovaleryl-CoA ⇌ CoA + S-(3-Methylbutanoyl)-dihydrolipoamide-E  (cytosol)
   Genes: B5T_RS08990

11. (S)-2-methylbutanoyl-CoA:enzyme N6-(dihydrolipoyl)lysine S-(2-methylbutanoyl)transferase, EC 2.3.1.168
   Dihydrolipoamide + 2-Methylbutyryl-CoA ⇌ CoA + S-(2-Methylbutanoyl)-dihydrolipoamide-E  (cytosol)
   Genes: B5T_RS08990

12. (S)-3-Hydroxy-3-methylglutaryl-CoA hydro-lyase (trans-3-methylglutaconyl-CoA-forming), EC 4.2.1.18
   HMG-CoA ⇌ H2O + 3-Methylglutaconyl-CoA  (cytosol)
   Genes: B5T_RS12060 and B5T_RS02400

13. 3-Methylcrotonoyl-CoA:carbon-dioxide ligase (ADP-forming), EC 6.4.1.4
   ATP + H2CO3 + Dimethylacryloyl-CoA ⇌ ADP + Phosphate + H+ + 3-Methylglutaconyl-CoA  (cytosol)
   Genes: (B5T_RS08805 and B5T_RS12065) or (B5T_RS12055 and B5T_RS02390)

14. L-Isoleucine:2-oxoglutarate aminotransferase, EC 2.6.1.42
   2-Oxoglutarate + L-Isoleucine ⇌ L-Glutamate + 3MOP  (cytosol)
   Genes: B5T_RS07065 and B5T_RS03155

15. L-Valine:2-oxoglutarate aminotransferase, EC 2.6.1.42, 2.6.1.6
   2-Oxoglutarate + L-Valine ⇌ L-Glutamate + 3-Methyl-2-oxobutanoate  (cytosol)
   Genes: B5T_RS07065 and B5T_RS03155

16. L-Leucine:2-oxoglutarate aminotransferase, EC 2.6.1.42, 2.6.1.6, 2.6.1.67
   2-Oxoglutarate + L-Leucine ⇌ L-Glutamate + 4MOP  (cytosol)
   Genes: B5T_RS03155 and B5T_RS07065

17. L-leucine:NAD+ oxidoreductase(deaminating), EC 1.4.1.9
   H2O + NAD + L-Leucine ⇌ NADH + NH3 + H+ + 4MOP  (cytosol)
   Genes: B5T_RS09005

18. L-Valine:NAD+ oxidoreductase(deaminating), EC 1.4.1.-, 1.4.1.23, 1.4.1.9
   H2O + NAD + L-Valine ⇌ NADH + NH3 + H+ + 3-Methyl-2-oxobutanoate  (cytosol)
   Genes: B5T_RS09005

19. (S)-3-Hydroxyisobutyryl-CoA hydro-lyase, EC 4.2.1.17
   H2O + Methacrylyl-CoA ⇌ (S)-3-Hydroxyisobutyryl-CoA  (cytosol)
   Genes: (B5T_RS21145 and B5T_RS20985) or (B5T_RS20955 and B5T_RS15465 and B5T_RS20975 and B5T_RS03465 and B5T_RS17785 and B5T_RS07960 and B5T_RS09260 and B5T_RS00530 and B5T_RS08160 and B5T_RS14240 and B5T_RS06820 and B5T_RS07430 and B5T_RS19605 and B5T_RS08240 and B5T_RS12220)

20. (S)-3-Hydroxyisobutyryl-CoA hydrolase, EC 3.1.2.4
   H2O + (S)-3-Hydroxyisobutyryl-CoA → CoA + H+ + 3-Hydroxyisobutyrate  (cytosol)
   Genes: B5T_RS07465 and B5T_RS21370

21. (2S,3S)-3-Hydroxy-2-methylbutanoyl-CoA hydro-liase, EC 4.2.1.17
   2-methyl-3-hydroxy-butyryl-CoA ⇌ H2O + Tiglyl-CoA  (cytosol)
   Genes: (B5T_RS20955 and B5T_RS15465 and B5T_RS17785 and B5T_RS03465 and B5T_RS20975 and B5T_RS07960 and B5T_RS09260 and B5T_RS00530 and B5T_RS08160 and B5T_RS14240 and B5T_RS06820 and B5T_RS07430 and B5T_RS19605 and B5T_RS08240 and B5T_RS12220) or B5T_RS14345

22. Branched-chain acyl-CoA dehydrogenase, EC 1.3.99.12
   FADH2 + Tiglyl-CoA → FAD + H+ + 2-Methylbutyryl-CoA  (cytosol)
   Genes: B5T_RS21365 or (B5T_RS08235 and B5T_RS09915 and B5T_RS08245 and B5T_RS16530 and B5T_RS07195)

23. 3-Methylbutanoyl-CoA:(acceptor) 2,3-oxidoreductase, EC 1.3.8.4, 1.3.99.10, 1.3.99.3
   FADH2 + Dimethylacryloyl-CoA → FAD + H+ + Isovaleryl-CoA  (cytosol)
   Genes: B5T_RS12050 and B5T_RS10065

Genes: B5T_RS08995, B5T_RS09000, B5T_RS07465, B5T_RS21370, B5T_RS21365, B5T_RS08235, B5T_RS09915, B5T_RS08245, B5T_RS16530, B5T_RS07195, B5T_RS08160, B5T_RS14345, B5T_RS20920, B5T_RS07430, B5T_RS08990, B5T_RS12060, B5T_RS02400, B5T_RS07065, B5T_RS03155, B5T_RS09005, B5T_RS21145, B5T_RS20985, B5T_RS20955, B5T_RS15465, B5T_RS20975, B5T_RS03465, B5T_RS17785, B5T_RS07960, B5T_RS09260, B5T_RS00530, B5T_RS14240, B5T_RS06820, B5T_RS19605, B5T_RS08240, B5T_RS12220, B5T_RS12050, B5T_RS10065, B5T_RS08805, B5T_RS12065, B5T_RS12055, B5T_RS02390, B5T_RS07930, B5T_RS03310, B5T_RS20915, B5T_RS14350, B5T_RS07425, B5T_RS06825, B5T_RS07155, B5T_RS00545, B5T_RS16670, B5T_RS15000

Subsystem: Valine, leucine and isoleucine degradation